Hyaluronan metabolism in an organism or community that the file does not name
Subsystem of bigg_universe (cdanielmachado/carveme), a genome-scale metabolic model of an organism or community that the file does not name. It holds 5 reactions.
The model file names no subsystems; reactions are grouped by the subsystem or pathway that their identifiers have in BiGG, VMH, KEGG or MetaCyc, so a group may be only a fragment of its pathway.

1. Beta-glucuronidase, lysosomal (GLCAASE8ly)
   H2O + Hyaluronan <-> D-Glucuronate + Hyaluronan degradation product 1  (lysosome)
   MetaNetX MNXR100162

2. Beta-glucuronidase, lysosomal (GLCAASE9ly)
   2 H2O + Hyaluronan biosynthesis, precursor 1 <-> N-Acetyl-D-glucosamine + D-Glucuronate  (lysosome)
   MetaNetX MNXR100163

3. Beta-N-acetylhexosaminidase, lysosomal (NACHEX27ly)
   H2O + Hyaluronan degradation product 1 <-> N-Acetyl-D-glucosamine + Hyaluronan biosynthesis, precursor 1  (lysosome)
   MetaNetX MNXR101827

4. Hyaluronan synthase (HAS1)
   UDP-N-acetyl-D-glucosamine [cytosol] + UDP-D-glucuronate [cytosol] <-> 2 H+ [cytosol] + Hyaluronan biosynthesis, precursor 1 [extracellular space] + 2 UDP [cytosol]
   MetaNetX MNXR100558

5. Hyaluronan synthase (HAS2)
   Hyaluronan biosynthesis, precursor 1 [extracellular space] + UDP-N-acetyl-D-glucosamine [cytosol] + UDP-D-glucuronate [cytosol] <-> 2 H+ [cytosol] + Hyaluronan [extracellular space] + 2 UDP [cytosol]
   MetaNetX MNXR100559